D-Amino acid metabolism - Curtobacterium flaccumfaciens AGQB46
KEGG pathway cpoi00470
Organism: Curtobacterium flaccumfaciens AGQB46 (Prokaryotes > Bacteria > Actinomycetota > Curtobacterium)
Derived from the reference map by orthology, which does not show that the pathway is active here.
Only part of this genome's gene assignments is listed here.
Class: Metabolism > Metabolism of other amino acids

[Reactions]
* L-Alanine <=> D-Alanine (R00401, EC 5.1.1.1). Catalysed by alanine racemase: alr (OE229_01305), alr (OE229_01310).
* D-Glutamine => D-Glutamate. D-Glutamine + H2O <=> D-Glutamate + Ammonia (R01579, EC 3.5.1.2). Catalysed by phosphoribosylformylglycinamidine synthase subunit PurQ / glutaminase: purQ (OE229_05730).
* D-Glutamate => UDP-N-acetylmuramoyl-L-alanyl-D-glutamate. ATP + UDP-N-acetylmuramoyl-L-alanine + D-Glutamate <=> ADP + Orthophosphate + UDP-N-acetylmuramoyl-L-alanyl-D-glutamate (R02783, EC 6.3.2.9). Catalysed by UDP-N-acetylmuramoylalanine--D-glutamate ligase: murD (OE229_09825).
* L-Glutamate <=> D-Glutamate (R00260, EC 5.1.1.3). Catalysed by glutamate racemase: murI (OE229_07435).
* LL-2,6-Diaminoheptanedioate <=> meso-2,6-Diaminoheptanedioate (R02735, EC 5.1.1.7). Catalysed by diaminopimelate epimerase: dapF (OE229_08525).
* meso-2,6-Diaminoheptanedioate => L-Lysine. meso-2,6-Diaminoheptanedioate <=> L-Lysine + CO2 (R00451, EC 4.1.1.20). Catalysed by diaminopimelate decarboxylase: lysA (OE229_12725).
